Secondary transporters in an organism or community that the file does not name
Subsystem of SRR9206002.asm1 (Gibbons-Lab/2021_microbiome_course_data), a genome-scale metabolic model of an organism or community that the file does not name. It holds 5 reactions and 1 gene.
The model file names no subsystems; reactions are grouped by the subsystem or pathway that their identifiers have in BiGG, VMH, KEGG or MetaCyc, so a group may be only a fragment of its pathway.

1. ABG4t2
   4-aminobenzoate-glutamate [extracellular space] + H+ [extracellular space] → 4-aminobenzoate-glutamate [cytosol] + H+ [cytosol]

2. 2-dehydro-3-deoxy-D-gluconate transport via proton symport, reversible
   2-Dehydro-3-deoxy-D-gluconate [extracellular space] + H+ [extracellular space] → 2-Dehydro-3-deoxy-D-gluconate [cytosol] + H+ [cytosol]
   Rhea 29943, 29944; MetaNetX MNXR138207

3. GALt2_3
   Beta D-Galactose [extracellular space] + H+ [extracellular space] → Beta D-Galactose [cytosol] + H+ [cytosol]

4. NAt6
   H+ [extracellular space] + Sodium [extracellular space] → H+ [cytosol] + Sodium [cytosol]
   Genes: k141_8_188

5. D sorbitol transport in via proton symport
   H+ [extracellular space] + D-Sorbitol [extracellular space] → H+ [cytosol] + D-Sorbitol [cytosol]
   MetaNetX MNXR104291